Terpenoid backbone biosynthesis in Salmonella enterica subsp enterica serovar Enteritidis str 77 1427
Subsystem of AGORA2 Salmonella enterica subsp enterica serovar Enteritidis str 77 1427, a genome-scale metabolic model of Salmonella enterica subsp enterica serovar Enteritidis str 77 1427, version 2.01. It holds 15 reactions and 9 genes.

1. 1-deoxy-D-xylulose 5-phosphate synthase (DXPS), EC 4.1.3.37
   Glyceraldehyde 3-phosphate + H+ + Pyruvate => CO2 + 1-deoxy-D-xylulose 5-phosphate  (cytosol)
   Genes: 926034.3.1557.peg

2. 1-deoxy-D-xylulose reductoisomerase, reversible (DXPRIr), EC 1.1.1.267
   1-deoxy-D-xylulose 5-phosphate + H+ + NADPH <=> 2-C-methyl-D-erythritol 4-phosphate + NADP+  (cytosol)
   Genes: SEEE1427_RS08870

3. 2-C-methyl-D-erythritol 4-phosphate cytidylyltransferase (MEPCT), EC 2.7.7.60
   2-C-methyl-D-erythritol 4-phosphate + CTP + H+ => 4-(cytidine 5-diphospho)-2-C-methyl-D-erythritol + Diphosphate  (cytosol)
   Genes: SEEE1427_RS22110

4. 4-(cytidine 5-diphospho)-2-C-methyl-D-erythritol kinase (CDPMEK), EC 2.7.1.148
   4-(cytidine 5-diphospho)-2-C-methyl-D-erythritol + ATP => 2-phospho-4-(cytidine 5-diphospho)-2-C-methyl-D-erythritol + ADP + H+  (cytosol)
   Genes: SEEE1427_RS14250

5. 2-C-methyl-D-erythritol 2,4-cyclodiphosphate synthase (MECDPS), EC 4.6.1.12
   2-phospho-4-(cytidine 5-diphospho)-2-C-methyl-D-erythritol => 2-C-methyl-D-erythritol 2,4-cyclodiphosphate + CMP  (cytosol)
   Genes: SEEE1427_RS22105

6. 2C-methyl-D-erythritol 2,4 cyclodiphosphate dehydratase (MECDPDH2), EC 1.17.7.1
   2-C-methyl-D-erythritol 2,4-cyclodiphosphate + NADH => 1-hydroxy-2-methyl-2-(E)-butenyl 4-diphosphate + H2O + NAD+  (cytosol)
   Genes: SEEE1427_RS20485

7. 1-hydroxy-2-methyl-2-(E)-butenyl 4-diphosphate reductase (dmpp) (DMPPS), EC 1.17.1.2
   1-hydroxy-2-methyl-2-(E)-butenyl 4-diphosphate + H+ + NADH => Dimethylallyl diphosphate + H2O + NAD+  (cytosol)
   Genes: SEEE1427_RS07980

8. 4-hydroxy-3-methylbut-2-enyl diphosphate reductase (NADP), reversible (DMPPS2r), EC 1.17.1.2
   1-hydroxy-2-methyl-2-(E)-butenyl 4-diphosphate + H+ + NADPH <=> Dimethylallyl diphosphate + H2O + NADP+  (cytosol)
   Genes: SEEE1427_RS07980

9. 1-hydroxy-2-methyl-2-(E)-butenyl 4-diphosphate reductase (ipdp) (IPDPS), EC 1.17.1.2
   1-hydroxy-2-methyl-2-(E)-butenyl 4-diphosphate + H+ + NADH => H2O + Isopentenyl diphosphate + NAD+  (cytosol)
   Genes: SEEE1427_RS07980

10. geranylgeranyltranstransferase (GGTT), EC 2.5.1.81
   2-trans,6-trans,10-trans-geranylgeranyl diphosphate(3-) + Isopentenyl diphosphate => all-trans-Pentaprenyl diphosphate + Diphosphate  (cytosol)
   Genes: SEEE1427_RS01395

11. trans-pentaprenyltranstransferase (PPTT), EC 2.5.1.90
   Isopentenyl diphosphate + all-trans-Pentaprenyl diphosphate => all-trans-Hexaprenyl diphosphate + Diphosphate  (cytosol)
   Genes: SEEE1427_RS01395

12. trans-hexaprenyltranstransferase (HEXTT), EC 2.5.1.30
   all-trans-Hexaprenyl diphosphate + Isopentenyl diphosphate => all-trans-Heptaprenyl diphosphate + Diphosphate  (cytosol)
   Genes: SEEE1427_RS01395

13. all-trans-Heptaprenyltransferase (HETT), EC 2.5.1.90
   all-trans-Heptaprenyl diphosphate + Isopentenyl diphosphate => all-trans-Octaprenyl diphosphate + Diphosphate  (cytosol)
   Genes: SEEE1427_RS01395

14. isopentenyl-diphosphateNAD(P)+ oxidoreductase (IPDPS2), EC 1.17.1.2
   1-hydroxy-2-methyl-2-(E)-butenyl 4-diphosphate + H+ + NADPH => H2O + Isopentenyl diphosphate + NADP+  (cytosol)
   Genes: SEEE1427_RS07980

15. solanesyl-diphosphate:4-hydroxybenzoate nonaprenyltransferase (SDPNPT)
   4-hydroxybenzoate + all-trans-Nonaprenyl diphosphate; solanesyl diphosphate <=> Nonaprenyl-4-hydroxybenzoate + Diphosphate  (cytosol)
   Genes: SEEE1427_RS05915